L_lactis_NZ9000 (DriesClose/Validation-PaRMMoSaHN): adenine and adenosine salvage V
Organism: an organism or community that the file does not name
13 reactions and 3 genes.

- H2O + H+ + Adenosine → NH3 + Inosine in the cytosol. Adenosine aminohydrolase (EC 3.5.4.4), encoded by KDHFCO_01595.
- Phosphate + Inosine ⇌ Ribose 1-phosphate + HYXN in the cytosol. inosine:phosphate alpha-D-ribosyltransferase (EC 2.4.2.1), encoded by KDHFCO_08290.
- Phosphate + Deoxyinosine ⇌ HYXN + deoxyribose-1-phosphate in the cytosol. Deoxyinosine:orthophosphate ribosyltransferase (EC 2.4.2.2, 2.4.2.4), encoded by KDHFCO_05560 or KDHFCO_08290.
- Phosphate + Deoxyguanosine ⇌ Guanine + deoxyribose-1-phosphate in the cytosol. Deoxyguanosine:orthophosphate ribosyltransferase (EC 2.4.2.2, 2.4.2.4), encoded by KDHFCO_05560 or KDHFCO_08290.
- Phosphate + Guanosine ⇌ Ribose 1-phosphate + Guanine in the cytosol. guanosine:phosphate alpha-D-ribosyltransferase (EC 2.4.2.1), encoded by KDHFCO_08290.
- Phosphate + Adenosine ⇌ Adenine + Ribose 1-phosphate in the cytosol. Adenosine:phosphate alpha-D-ribosyltransferase (EC 2.4.2.1), encoded by KDHFCO_08290.
- Phosphate + Deoxyadenosine ⇌ Adenine + deoxyribose-1-phosphate in the cytosol. Deoxyadenosine:orthophosphate ribosyltransferase (EC 2.4.2.1), encoded by KDHFCO_08290.
- Phosphate + Deoxyuridine ⇌ Uracil + deoxyribose-1-phosphate in the cytosol. deoxyuridine:orthophosphate 2-deoxy-D-ribosyltransferase (EC 2.4.2.2, 2.4.2.4), encoded by KDHFCO_05560 or KDHFCO_08290.
- Phosphate + Nebularine ⇌ Ribose 1-phosphate + Purine in the cytosol. purine-nucleoside:phosphate ribosyltransferase (EC 2.4.2.1), encoded by KDHFCO_08290.
- Phosphate + N-Ribosylnicotinamide → H+ + Ribose 1-phosphate + Nicotinamide in the cytosol. N-Ribosylnicotinamide:orthophosphate ribosyltransferase (EC 2.4.2.1), encoded by KDHFCO_08290.
- Phosphate + Nicotinate D-ribonucleoside → H+ + Ribose 1-phosphate + Niacin in the cytosol. Nicotinate D-ribonucleoside:orthophosphate ribosyltransferase (EC 2.4.2.1), encoded by KDHFCO_08290.
- Phosphate + Xanthosine → Ribose 1-phosphate + XAN in the cytosol. Xanthosine:orthophosphate ribosyltransferase (EC 2.4.2.1), encoded by KDHFCO_08290.
- H2O + H+ + Deoxyadenosine → NH3 + Deoxyinosine in the cytosol. Deoxyadenosine aminohydrolase (EC 3.5.4.4), encoded by KDHFCO_01595.

Genes: KDHFCO_01595, KDHFCO_08290, KDHFCO_05560